Transport in Nautilia profundicola AmH
Subsystem of KBase model GCF_000021725.1, a genome-scale metabolic model of Nautilia profundicola AmH. It holds 18 reactions and 17 genes.
The model file names no subsystems; reactions are grouped by the subsystem or pathway that their identifiers have in BiGG, VMH, KEGG or MetaCyc, so a group may be only a fragment of its pathway.

reaction | equation | compartment | EC | gene rule | PMID
Transport of dicarboxylates, extracellular | H+ [extracellular space] + Fumarate [extracellular space] <=> H+ [cytosol] + Fumarate [cytosol] | several | 2.A.56.-.- | NAMH_RS07345 | -
Transport of succinate, extracellular | Succinate [extracellular space] + H+ [extracellular space] <=> Succinate [cytosol] + H+ [cytosol] | several | 2.A.56.-.- | NAMH_RS07345 | -
Lead (Pb+2) ABC transporter | H2O [cytosol] + ATP [cytosol] + Pb [cytosol] => ADP [cytosol] + Phosphate [cytosol] + H+ [cytosol] + Pb [extracellular space] | several | - | NAMH_RS03805 | -
phosphate ABC transporter permease protein | PPi [cytosol] + H+ [cytosol] => PPi [extracellular space] + H+ [extracellular space] | several | - | NAMH_RS01545 | -
Ammonia transport via diffusion | NH3 [extracellular space] <=> NH3 [cytosol] | several | - | NAMH_RS01965 and NAMH_RS01065 | -
cytochrome oxidase bo3 (ubiquinol-8: 2.5 protons) | 0.5 O2 [cytosol] + 2.5 H+ [cytosol] + Ubiquinol-8 [cytosol] => H2O [cytosol] + 2.5 H+ [extracellular space] + Ubiquinone-8 [cytosol] | several | - | (NAMH_RS00465 and NAMH_RS00460) or (NAMH_RS05175 and NAMH_RS05540) | -
Inorganic phosphate transporter | Phosphate [cytosol] + H+ [cytosol] => Phosphate [extracellular space] + H+ [extracellular space] | several | 2.A.20.-.- | NAMH_RS01545 | -
Proton sodium antiport | H+ [cytosol] + Na+ [extracellular space] <=> H+ [extracellular space] + Na+ [cytosol] | several | - | NAMH_RS03930 or NAMH_RS03930 | -
cobalt transport in/out via permease (no H+) | Co2+ [cytosol] <=> Co2+ [extracellular space] | several | - | NAMH_RS03360 and NAMH_RS01215 | -
chlorideion transport out via diffusion | Cl- [cytosol] <=> Cl- [extracellular space] | several | - | NAMH_RS01210 and NAMH_RS03415 and NAMH_RS05285 | -
Hypoxanthine ion-coupled transport | H+ [extracellular space] + HYXN [extracellular space] <=> H+ [cytosol] + HYXN [cytosol] | several | - | NAMH_RS08360 | -
sulfate transport in via proton symport | Sulfate [extracellular space] + H+ [extracellular space] <=> Sulfate [cytosol] + H+ [cytosol] | several | 2.A.53.-.- | NAMH_RS05575 | -
O2 transport via diffusion | O2 [extracellular space] <=> O2 [cytosol] | several | - | - | -
CO2 transporter via diffusion | CO2 [extracellular space] <=> CO2 [cytosol] | several | - | - | -
Copper transport via ABC system | H2O [cytosol] + ATP [cytosol] + Cu2+ [extracellular space] => ADP [cytosol] + Phosphate [cytosol] + Cu2+ [cytosol] + H+ [cytosol] | several | - | NAMH_RS03805 | -
Copper-transporting ATPase | H2O [cytosol] + ATP [cytosol] + Cu2+ [cytosol] => ADP [cytosol] + Phosphate [cytosol] + Cu2+ [extracellular space] + H+ [cytosol] | several | 3.6.3.-, 3.6.3.4, 3.A.3.-.- | NAMH_RS03805 | -
Mg2+-importing ATPase | H2O [cytosol] + ATP [cytosol] + Mg [extracellular space] => ADP [cytosol] + Phosphate [cytosol] + H+ [cytosol] + Mg [cytosol] | several | 3.6.3.2, 7.2.2.m | - | -
magnesium transport in/out via permease (no H+) | Mg [cytosol] <=> Mg [extracellular space] | several | 1.A.35.-.- | NAMH_RS03360 and NAMH_RS01215 | -

Genes: NAMH_RS07345, NAMH_RS03805, NAMH_RS01545, NAMH_RS01965, NAMH_RS01065, NAMH_RS00465, NAMH_RS00460, NAMH_RS05175, NAMH_RS05540, NAMH_RS03930, NAMH_RS03360, NAMH_RS01215, NAMH_RS01210, NAMH_RS03415, NAMH_RS05285, NAMH_RS08360, NAMH_RS05575